Pyruvate metabolism in an organism or community that the file does not name
Subsystem of SRR9221957.asm1 (Gibbons-Lab/2021_microbiome_course_data), a genome-scale metabolic model of an organism or community that the file does not name. It holds 15 reactions and 21 genes.
The model file names no subsystems; reactions are grouped by the subsystem or pathway that their identifiers have in BiGG, VMH, KEGG or MetaCyc, so a group may be only a fragment of its pathway.

reaction | equation | compartment | EC | gene rule | PMID
Acetate kinase | Acetate + ATP <-> Acetyl phosphate + ADP | cytosol | 2.7.2.1, 2.7.2.15 | k79_130_8 | -
Phosphotransacetylase | Acetyl-CoA + Phosphate <-> Acetyl phosphate + CoA | cytosol | 2.3.1.8 | k79_13_28 or k79_57_25 | -
Alcohol dehydrogenase (L-lactaldehyde) | L-Lactaldehyde + NAD+ <-> H+ + Methylglyoxal + NADH | cytosol | 1.1.1.21, 1.1.1.6, 1.1.1.78 | k79_128_7 | -
PANO | H2O + Methylglyoxal + NAD+ -> 2 H+ + NADH + Pyruvate | cytosol | - | k79_112_27 | -
D3AIBT | D-3-Amino-isobutanoate + Pyruvate <-> 2-Methyl-3-oxopropanoate + L-Alanine | cytosol | - | - | -
D-lactate dehydrogenase | D-Lactate + NAD+ <-> H+ + NADH + Pyruvate | cytosol | 1.1.1.28 | k79_128_3 | -
Pyruvate formate lyase | CoA + Pyruvate -> Acetyl-CoA + Formate | cytosol | 2.3.1.54 | k79_13_40 or k79_13_41 or k79_24_45 or (k79_13_40 and k79_13_41) | -
Acetaldehyde dehydrogenase (acetylating) | Acetaldehyde + CoA + NAD+ <-> Acetyl-CoA + H+ + NADH | cytosol | 1.2.1.10 | k79_133_81 or k79_134_5 or k79_77_32 | -
Pyruvate flavodoxin oxidoreductase | CoA + Flavodoxin (oxidized) - obsolete + H+ + Pyruvate -> Acetyl-CoA + CO2 + Flavodoxin (reduced) - obsolete | cytosol | 1.2.7.-, 1.2.7.1 | k79_74_12 | -
Aldose reductase (acetol) | Acetol cytosol + H+ + NADPH -> (S)-Propane-1,2-diol + NADP+ | cytosol | - | k79_134_5 or k79_160_19 or k79_163_9 | -
Lactate racemase | L-Lactate <-> D-Lactate | cytosol | 5.1.2.1 | k79_66_55 | -
Sodium transport out via ABC system | ATP [cytosol] + H2O [cytosol] + Sodium [cytosol] -> ADP [cytosol] + H+ [cytosol] + Sodium [extracellular space] + Phosphate [cytosol] | several | 3.6.3.15, 3.6.3.7 | k79_102_33 or k79_132_51 | -
Oxaloacetate decarboxylase | H+ + Oxaloacetate -> CO2 + Pyruvate | cytosol | 1.1.1.38, 1.1.1.40, 4.1.1.3 | k79_57_25 or k79_93_29 | -
Alcohol dehydrogenase  reverse rxn  acetaldehyde   ethanol | Acetaldehyde + H+ + NADH <-> Ethanol + NAD+ | cytosol | 1.1.1.1, 1.1.1.71 | k79_70_22 | -
Alcohol dehydrogenase (ethanol) | Ethanol + NAD+ <-> Acetaldehyde + H+ + NADH | cytosol | 1.1.1.1, 1.1.1.71 | k79_133_81 or k79_134_5 or k79_25_9 or k79_70_22 or k79_77_32 | -